alpha-Linolenic acid metabolism in Lactobacillus buchneri (strain NRRL B-30929)
Subsystem of Path2Models BMID000000141362, a genome-scale metabolic model of Lactobacillus buchneri (strain NRRL B-30929). It holds 4 reactions and 4 genes.
The model assigns no subsystems; reactions are grouped by the KEGG pathway of their KEGG reaction, so a group may be only a fragment of its pathway. Arrows are two-way because the pipeline did not curate directions.

1. R07898 (MNXR17657_i), EC 1.1.1.211, 1.1.1.35
   H(+) + NADH(2-) + OPC4-3-ketoacyl-CoA <-> OPC4-3-hydroxyacyl-CoA + NAD(+)  (intracellular)
   Genes: MetaCyc_GJNY_70_MONOMER or MetaCyc_GJNY_121_MONOMER or MetaCyc_GJNY_2371_MONOMER
   KEGG R07898

2. R07894 (MNXR17653_i), EC 1.1.1.211, 1.1.1.35
   H(+) + NADH(2-) + OPC6-3-ketoacyl-CoA <-> OPC6-3-hydroxyacyl-CoA + NAD(+)  (intracellular)
   Genes: MetaCyc_GJNY_70_MONOMER or MetaCyc_GJNY_121_MONOMER or MetaCyc_GJNY_2371_MONOMER
   KEGG R07894

3. R07890 (MNXR17649_i), EC 1.1.1.211, 1.1.1.35
   H(+) + NADH(2-) + OPC8-3-ketoacyl-CoA <-> OPC8-3-hydroxyacyl-CoA + NAD(+)  (intracellular)
   Genes: MetaCyc_GJNY_70_MONOMER or MetaCyc_GJNY_121_MONOMER or MetaCyc_GJNY_2371_MONOMER
   KEGG R07890

4. R07902 (MNXR60559_i), EC 3.1.2.20, 3.2.1.-
   H2O + jasmonoyl-CoA <-> H(+) + CoA + (+)-7-iso-jasmonate  (intracellular)
   Genes: MetaCyc_GJNY_2085_MONOMER
   KEGG R07902

Genes: MetaCyc_GJNY_70_MONOMER, MetaCyc_GJNY_121_MONOMER, MetaCyc_GJNY_2371_MONOMER, MetaCyc_GJNY_2085_MONOMER